Anaerotignum_propionicum_DSM_1682_strain_X2_SEED_model (Waschina/gapseqEval): Reactions with no subsystem (part 2 of 2)
Organism: Anaerotignum propionicum DSM 1682
289 reactions and 201 genes.

136. 15-methyl-3-hydroxy-hexa-decanoyl-ACP hydro-lyase (rxn05406_c0), EC 4.2.1.0
   15-methyl-3-hydroxy-hexa-decanoyl-ACP → 15-methyl-trans-hexa-dec-2-enoyl-ACP + H2O  (cytosol_0)
   Genes: unknown gene

137. 15-methyl-trans-hexa-dec-2-enoyl-ACP:NADP+ oxidoreductase (A-specific) (rxn05407_c0), EC 1.3.1.0
   15-methyl-trans-hexa-dec-2-enoyl-ACP + H+ + NADPH → NADP + 15-methyl-hexa-decanoyl-ACP  (cytosol_0)
   Genes: unknown gene

138. 4-methyl-3-oxo-hexanoyl-ACP:NADP+ oxidoreductase (rxn05360_c0), EC 1.1.1.0
   4-methyl-3-oxo-hexanoyl-ACP + NADPH + H+ → 4-methyl-3-hydroxy-hexanoyl-ACP + NADP  (cytosol_0)
   Genes: unknown gene

139. 4-methyl-3-hydroxy-hexanoyl-ACP hydro-lyase (rxn05361_c0), EC 4.2.1.0
   4-methyl-3-hydroxy-hexanoyl-ACP → H2O + 4-methyl-trans-hex-2-enoyl-ACP  (cytosol_0)
   Genes: unknown gene

140. 4-methyl-trans-hex-2-enoyl-ACP:NADP+ oxidoreductase (A-specific) (rxn05362_c0), EC 1.3.1.0
   H+ + 4-methyl-trans-hex-2-enoyl-ACP + NADPH → NADP + 4-methyl-hexanoyl-ACP  (cytosol_0)
   Genes: unknown gene

141. 4-methyl-hexanoyl-ACP:malonyl-[acyl-carrier-protein] C-acyltransferase (decarboxylating) (rxn05363_c0), EC 2.3.1.0
   Malonyl-acyl-carrierprotein- + 4-methyl-hexanoyl-ACP → CO2 + ACP + 6-methyl-3-oxo-octanoyl-ACP  (cytosol_0)
   Genes: fig|991789.25.peg.705 and fig|991789.25.peg.700

142. 6-methyl-3-oxo-octanoyl-ACP:NADP+ oxidoreductase (rxn05364_c0), EC 1.1.1.0
   NADPH + H+ + 6-methyl-3-oxo-octanoyl-ACP → 6-methyl-3-hydroxy-octanoyl-ACP + NADP  (cytosol_0)
   Genes: unknown gene

143. 6-methyl-3-hydroxy-octanoyl-ACP hydro-lyase (rxn05365_c0), EC 4.2.1.0
   6-methyl-3-hydroxy-octanoyl-ACP → 6-methyl-trans-oct-2-enoyl-ACP + H2O  (cytosol_0)
   Genes: unknown gene

144. 6-methyl-trans-oct-2-enoyl-ACP:NAD+ oxidoreductase (A-specific) (rxn05434_c0), EC 1.3.1.0
   6-methyl-trans-oct-2-enoyl-ACP + H+ + NADH → 6-methyl-octanoyl-ACP + NAD  (cytosol_0)
   Genes: unknown gene

145. 6-methyl-octanoyl-ACP:malonyl-[acyl-carrier-protein] C-acyltransferase (decarboxylating) (rxn05367_c0), EC 2.3.1.0
   Malonyl-acyl-carrierprotein- + 6-methyl-octanoyl-ACP → CO2 + ACP + 8-methyl-3-oxo-decanoyl-ACP  (cytosol_0)
   Genes: fig|991789.25.peg.705 and fig|991789.25.peg.700

146. 8-methyl-3-oxo-decanoyl-ACP:NADP+ oxidoreductase (rxn05368_c0), EC 1.1.1.0
   H+ + NADPH + 8-methyl-3-oxo-decanoyl-ACP → 8-methyl-3-hydroxy-decanoyl-ACP + NADP  (cytosol_0)
   Genes: unknown gene

147. 8-methyl-3-hydroxy-decanoyl-ACP hydro-lyase (rxn05369_c0), EC 4.2.1.0
   8-methyl-3-hydroxy-decanoyl-ACP → H2O + 8-methyl-trans-dec-2-enoyl-ACP  (cytosol_0)
   Genes: unknown gene

148. 8-methyl-trans-dec-2-enoyl-ACP:NAD+ oxidoreductase (A-specific) (rxn05435_c0), EC 1.3.1.0
   8-methyl-trans-dec-2-enoyl-ACP + H+ + NADH → NAD + 8-methyl-decanoyl-ACP  (cytosol_0)
   Genes: unknown gene

149. 8-methyl-decanoyl-ACP:malonyl-[acyl-carrier-protein] C-acyltransferase (decarboxylating) (rxn05371_c0), EC 2.3.1.0
   Malonyl-acyl-carrierprotein- + 8-methyl-decanoyl-ACP → CO2 + ACP + 10-methyl-3-oxo-dodecanoyl-ACP  (cytosol_0)
   Genes: fig|991789.25.peg.705 and fig|991789.25.peg.700

150. 10-methyl-3-oxo-dodecanoyl-ACP:NADP+ oxidoreductase (rxn05372_c0), EC 1.1.1.0
   10-methyl-3-oxo-dodecanoyl-ACP + H+ + NADPH → NADP + 10-methyl-3-hydroxy-dodecanoyl-ACP  (cytosol_0)
   Genes: unknown gene

151. 10-methyl-3-hydroxy-dodecanoyl-ACP hydro-lyase (rxn05373_c0), EC 4.2.1.0
   10-methyl-3-hydroxy-dodecanoyl-ACP → 10-methyl-trans-dodec-2-enoyl-ACP + H2O  (cytosol_0)
   Genes: unknown gene

152. 10-methyl-trans-dodec-2-enoyl-ACP:NADP+ oxidoreductase (A-specific) (rxn05374_c0), EC 1.3.1.0
   H+ + 10-methyl-trans-dodec-2-enoyl-ACP + NADPH → 10-methyl-dodecanoyl-ACP + NADP  (cytosol_0)
   Genes: unknown gene

153. 10-methyl-dodecanoyl-ACP:malonyl-[acyl-carrier-protein] C-acyltransferase (decarboxylating) (rxn05375_c0), EC 2.3.1.0
   Malonyl-acyl-carrierprotein- + 10-methyl-dodecanoyl-ACP → CO2 + ACP + 12-methyl-3-oxo-tetra-decanoyl-ACP  (cytosol_0)
   Genes: fig|991789.25.peg.700 and fig|991789.25.peg.705

154. 12-methyl-3-oxo-tetra-decanoyl-ACP:NADP+ oxidoreductase (rxn05376_c0), EC 1.1.1.0
   H+ + 12-methyl-3-oxo-tetra-decanoyl-ACP + NADPH → NADP + 12-methyl-3-hydroxy-tetra-decanoyl-ACP  (cytosol_0)
   Genes: unknown gene

155. 12-methyl-3-hydroxy-tetra-decanoyl-ACP hydro-lyase (rxn05377_c0), EC 4.2.1.0
   12-methyl-3-hydroxy-tetra-decanoyl-ACP → H2O + 12-methyl-trans-tetra-dec-2-enoyl-ACP  (cytosol_0)
   Genes: unknown gene

156. 12-methyl-trans-tetra-dec-2-enoyl-ACP:NAD+ oxidoreductase (A-specific) (rxn05437_c0), EC 1.3.1.0
   H+ + NADH + 12-methyl-trans-tetra-dec-2-enoyl-ACP → NAD + 12-methyl-tetra-decanoyl-ACP  (cytosol_0)
   Genes: unknown gene

157. 12-methyl-tetra-decanoyl-ACP:malonyl-[acyl-carrier-protein] C-acyltransferase (decarboxylating) (rxn05379_c0), EC 2.3.1.0
   Malonyl-acyl-carrierprotein- + 12-methyl-tetra-decanoyl-ACP → CO2 + ACP + 14-methyl-3-oxo-hexa-decanoyl-ACP  (cytosol_0)
   Genes: fig|991789.25.peg.705 and fig|991789.25.peg.700

158. 14-methyl-3-oxo-hexa-decanoyl-ACP:NADP+ oxidoreductase (rxn05380_c0), EC 1.1.1.0
   14-methyl-3-oxo-hexa-decanoyl-ACP + H+ + NADPH → NADP + 14-methyl-3-hydroxy-hexa-decanoyl-ACP  (cytosol_0)
   Genes: unknown gene

159. 14-methyl-3-hydroxy-hexa-decanoyl-ACP hydro-lyase (rxn05381_c0), EC 4.2.1.0
   14-methyl-3-hydroxy-hexa-decanoyl-ACP → H2O + 14-methyl-trans-hexa-dec-2-enoyl-ACP  (cytosol_0)
   Genes: unknown gene

160. 14-methyl-trans-hexa-dec-2-enoyl-ACP:NADP+ oxidoreductase (A-specific) (rxn05382_c0), EC 1.3.1.0
   H+ + NADPH + 14-methyl-trans-hexa-dec-2-enoyl-ACP → 14-methyl-hexa-decanoyl-ACP + NADP  (cytosol_0)
   Genes: unknown gene

161. citrate hydroxymutase (rxn00973_c0), EC 4.2.1.3
   Citrate ⇌ Isocitrate  (cytosol_0)
   Genes: unknown gene and fig|991789.25.peg.959 and unknown genes

162. DNA replication (rxn13783_c0)
   → DNA replication  (cytosol_0)
   Genes: fig|991789.25.peg.1700 and fig|991789.25.peg.2394 and fig|991789.25.peg.88 and (fig|991789.25.peg.1304 or fig|991789.25.peg.535 or fig|991789.25.peg.1997) and (fig|991789.25.peg.769 or fig|991789.25.peg.65) and unknown genes and fig|991789.25.peg.2726 and fig|991789.25.peg.2725 and unknown genes and fig|991789.25.peg.2 and fig|991789.25.peg.8 and fig|991789.25.peg.2577 and fig|991789.25.peg.6 and unknown genes and (fig|991789.25.peg.2474 or fig|991789.25.peg.2475) and fig|991789.25.peg.1 and fig|991789.25.peg.3106 and unknown gene and fig|991789.25.peg.2892

163. ATP:D-ribose-5-phosphate 1-phosphotransferase (rxn00771_c0), EC 2.7.1.18
   ATP + H+ + ribose-5-phosphate ⇌ ADP + Ribose 1,5-bisphosphate  (cytosol_0)
   Genes: fig|991789.25.peg.257

164. 1-tetradecanoyl-sn-glycerol 3-phosphate O-acyltransferase (n-C14:0) (rxn08084_c0), EC 2.3.1.51
   H+ + Myristoyl-ACP + 1-tetradecanoyl-sn-glycerol 3-phosphate → ACP + 1,2-ditetradecanoyl-sn-glycerol 3-phosphate  (cytosol_0)
   Genes: fig|991789.25.peg.2717

165. rxn03463 (rxn03463_c0), EC 2.4.99.8
   CMP-N-acetylneuraminate + GT1a ⇌ CMP + H+ + GQ1  (cytosol_0)
   Genes: fig|991789.25.peg.2242

166. ATP:nucleoside-phosphate phosphotransferase (rxn05814_c0), EC 2.7.4.4
   ATP + Nucleoside phosphate ⇌ ADP + NDP  (cytosol_0)
   Genes: fig|991789.25.peg.2477

167. L-Serine hydro-lyase (adding homocysteine) (rxn00953_c0), EC 4.2.1.22
   L-Serine + Homocysteine ⇌ H2O + Cystathionine  (cytosol_0)
   Genes: fig|991789.25.peg.1106 or fig|991789.25.peg.1106

168. 2,6-dioxo-6-phenylhexanoate:NADP+ delta2-oxidoreductase (rxn02479_c0), EC 1.3.1.40
   NADP + 2,6-Dioxo-6-phenylhexanoate ⇌ NADPH + H+ + 2,6-Dioxo-6-phenylhexa-3-enoate  (cytosol_0)
   Genes: fig|991789.25.peg.1278

169. O3 acetyl L serine thiosulfate 2 amino 2 carboxyethyltransferase reducing L cysteine forming (rxn05733_c0), EC 2.5.1.47, 2.5.1.49
   H2S2O3 + O-Acetyl-L-serine + trdrd → Acetate + H+ + Sulfite + L-Cysteine + trdox  (cytosol_0)
   Genes: fig|991789.25.peg.1101 or fig|991789.25.peg.1118 or fig|991789.25.peg.2965

170. sulphite reductase (rxn05902_c0), EC 1.8.7.1
   6 H+ + Sulfite + 3 Reducedferredoxin → H2S + 3 Oxidizedferredoxin + 3 H2O  (cytosol_0)
   Genes: unknown gene

171. pyruvate ferredoxin oxidoreductase (rxn05938_c0), EC 1.2.7.1
   CO2 + Acetyl-CoA + H+ + Reducedferredoxin ⇌ CoA + Pyruvate + Oxidizedferredoxin  (cytosol_0)
   Genes: (fig|991789.25.peg.1111 or fig|991789.25.peg.1112) or fig|991789.25.peg.1114 or fig|991789.25.peg.1113 or fig|991789.25.peg.1112 or (fig|991789.25.peg.1753 or fig|991789.25.peg.2581 or fig|991789.25.peg.3181)

172. 2-Acetolactate pyruvate-lyase (carboxylating) (rxn02185_c0), EC 2.2.1.6
   TPP + ALCTT ⇌ Pyruvate + 2-Hydroxyethyl-ThPP  (cytosol_0)
   Genes: fig|991789.25.peg.802 and fig|991789.25.peg.803

173. (S)-2-Aceto-2-hydroxybutanoate pyruvate-lyase (carboxylating) (rxn03194_c0), EC 2.2.1.6
   2-Oxobutyrate + 2-Hydroxyethyl-ThPP ⇌ TPP + 2-Aceto-2-hydroxybutanoate  (cytosol_0)
   Genes: fig|991789.25.peg.803 and fig|991789.25.peg.802

174. rxn03185 (rxn03185_c0), EC 2.4.99.8
   CMP-N-acetylneuraminate + GD1a ⇌ CMP + H+ + GT1b  (cytosol_0)
   Genes: fig|991789.25.peg.2242

175. rxn02687 (rxn02687_c0), EC 1.1.1.379, 1.2.1.-
   NAD + (R)-Mandelate ⇌ NADH + H+ + Benzoylformate  (cytosol_0)
   Genes: fig|991789.25.peg.776

176. 4-methyl-pentanoyl-ACP:malonyl-[acyl-carrier-protein] C-acyltransferase (decarboxylating) (rxn05413_c0), EC 2.3.1.0
   Malonyl-acyl-carrierprotein- + 4-methyl-pentanoyl-ACP → CO2 + ACP + 6-methyl-3-oxo-heptanoyl-ACP  (cytosol_0)
   Genes: fig|991789.25.peg.700 and fig|991789.25.peg.705

177. reduced riboflavin NAD plus oxidoreductase (rxn08521_c0), EC 1.5.1.30, 1.5.1.41
   NADH + 2 H+ + Riboflavin ⇌ NAD + Reduced riboflavin  (cytosol_0)
   Genes: fig|991789.25.peg.432

178. NAD kinase (dTTP) (rxn10060_c0), EC 2.7.1.23
   NAD + TTP ⇌ NADP + H+ + dTDP  (cytosol_0)
   Genes: fig|991789.25.peg.2238

179. methionyl aminopeptidase (rxn12638_c0)
   H2O + gly-pro-L → Glycine + L-Proline  (cytosol_0)
   Genes: fig|991789.25.peg.2966 or fig|991789.25.peg.1090 or fig|991789.25.peg.604

180. FACOAL150(anteiso) (rxn05248_c0), EC 6.2.1.3
   ATP + CoA + fa4 → PPi + AMP + fa4coa  (cytosol_0)
   Genes: fig|991789.25.peg.1146

181. 1-tetradecanoyl-sn-glycerol 3-phosphate O-acyltransferase (n-C12:0) (rxn08083_c0), EC 2.3.1.51
   H+ + Dodecanoyl-ACP + 1-dodecanoyl-sn-glycerol 3-phosphate → ACP + 1,2-didodecanoyl-sn-glycerol 3-phosphate  (cytosol_0)
   Genes: fig|991789.25.peg.2717

182. CDP-diacylglycerol synthetase (n-C12:0) (rxn08306_c0), EC 2.7.7.41
   CTP + 1,2-didodecanoyl-sn-glycerol 3-phosphate ⇌ PPi + H+ + CDP-1,2-didodecanoylglycerol  (cytosol_0)
   Genes: fig|991789.25.peg.1693

183. Phosphatidylserine syntase (n-C12:0) (rxn09205_c0), EC 2.7.8.8
   L-Serine + CDP-1,2-didodecanoylglycerol → CMP + 2 H+ + phosphatidylserine didodecanoyl  (cytosol_0)
   Genes: fig|991789.25.peg.1715

184. Phosphatidylserine decarboxylase (n-C12:0) (rxn09197_c0), EC 4.1.1.65
   2 H+ + phosphatidylserine didodecanoyl ⇌ CO2 + phosphatidylethanolamine didodecanoyl  (cytosol_0)
   Genes: fig|991789.25.peg.1714

185. Phosphatidylglycerol synthase (n-C12:0) (rxn09108_c0), EC 2.7.8.5
   Glycerol-3-phosphate + CDP-1,2-didodecanoylglycerol ⇌ CMP + Phosphatidylglycerophosphate didodecanoyl  (cytosol_0)
   Genes: fig|991789.25.peg.434

186. lactate oxidation (rxn08792_c0), EC 1.1.2.3
   L-Lactate + Ubiquinone-8 → Pyruvate + Ubiquinol-8  (cytosol_0)
   Genes: fig|991789.25.peg.40 or fig|991789.25.peg.78 or fig|991789.25.peg.994

187. 6-methyl-heptanoyl-ACP:malonyl-[acyl-carrier-protein] C-acyltransferase (decarboxylating) (rxn05417_c0), EC 2.3.1.0
   Malonyl-acyl-carrierprotein- + 6-methyl-heptanoyl-ACP → CO2 + ACP + 8-methyl-3-oxo-nonanoyl-ACP  (cytosol_0)
   Genes: fig|991789.25.peg.700 and fig|991789.25.peg.705

188. Biuret amidohydrolase (rxn03848_c0), EC 3.5.1.84
   H2O + H+ + Biuret ⇌ CO2 + NH3 + Urea  (cytosol_0)
   Genes: fig|991789.25.peg.2473

189. D ribose aldose ketose isomerase (rxn00798_c0), EC 5.3.1.20
   D-Ribose ⇌ D-Ribulose  (cytosol_0)
   Genes: fig|991789.25.peg.2750

190. guanylate kinase (GMP:dATP) (rxn09562_c0)
   H+ + dATP + GMP ⇌ GDP + dADP  (cytosol_0)
   Genes: fig|991789.25.peg.2477

191. rxn03282 (rxn03282_c0), EC 1.1.1.1
   NAD + 5beta-Cholestane-3alpha,7alpha,26-triol ⇌ NADH + H+ + 3alpha,7alpha-Dihydroxy-5beta-cholestan-26-al  (cytosol_0)
   Genes: fig|991789.25.peg.243 or fig|991789.25.peg.1058 or fig|991789.25.peg.1761 or fig|991789.25.peg.1156 or fig|991789.25.peg.2259

192. RNA transcription (rxn13784_c0)
   → RNA transcription  (cytosol_0)
   Genes: fig|991789.25.peg.2702 and fig|991789.25.peg.2788 and fig|991789.25.peg.3230 and unknown gene and fig|991789.25.peg.612 and fig|991789.25.peg.2884 and unknown genes and fig|991789.25.peg.158 and fig|991789.25.peg.2787 and fig|991789.25.peg.2559 and unknown gene

193. 1-hexadecanoyl-sn-glycerol 3-phosphate O-acyltransferase (n-C16:0) (rxn08086_c0), EC 2.3.1.51
   H+ + Palmitoyl-ACP + 1-hexadecanoyl-sn-glycerol 3-phosphate → ACP + 1,2-dihexadecanoyl-sn-glycerol 3-phosphate  (cytosol_0)
   Genes: fig|991789.25.peg.2717

194. CDP-diacylglycerol synthetase (n-C16:0) (rxn08309_c0), EC 2.7.7.41
   CTP + 1,2-dihexadecanoyl-sn-glycerol 3-phosphate ⇌ PPi + H+ + CDP-1,2-dihexadecanoylglycerol  (cytosol_0)
   Genes: fig|991789.25.peg.1693

195. Phosphatidylglycerol synthase (n-C16:0) (rxn09111_c0), EC 2.7.8.5
   Glycerol-3-phosphate + CDP-1,2-dihexadecanoylglycerol ⇌ CMP + Phosphatidylglycerophosphate dihexadecanoyl  (cytosol_0)
   Genes: fig|991789.25.peg.434

196. Phosphatidylserine syntase (n-C16:0) (rxn09208_c0), EC 2.7.8.8
   L-Serine + CDP-1,2-dihexadecanoylglycerol → CMP + 2 H+ + phosphatidylserine dihexadecanoyl  (cytosol_0)
   Genes: fig|991789.25.peg.1715

197. Phosphatidylserine decarboxylase (n-C16:0) (rxn09200_c0), EC 4.1.1.65
   2 H+ + phosphatidylserine dihexadecanoyl ⇌ CO2 + phosphatidylethanolamine dihexadecanoyl  (cytosol_0)
   Genes: fig|991789.25.peg.1714

198. N-Methylhexanamide amidohydrolase (rxn02584_c0), EC 3.5.1.39
   H2O + N-Methylhexanamide ⇌ Methanamine + Hexanoate  (cytosol_0)
   Genes: fig|991789.25.peg.436

199. aminopeptidase (rxn12643_c0), EC 3.4.13.18
   H2O + Ala-Leu → L-Alanine + L-Leucine  (cytosol_0)
   Genes: fig|991789.25.peg.2966 or fig|991789.25.peg.1090 or fig|991789.25.peg.604

200. Secondary_alcohol:NAD+ oxidoreductase (rxn05872_c0), EC 1.1.1.1
   NAD + Secondary alcohol ⇌ NADH + H+ + Ketone  (cytosol_0)
   Genes: fig|991789.25.peg.1761 or fig|991789.25.peg.1156 or fig|991789.25.peg.2259 or fig|991789.25.peg.1058 or fig|991789.25.peg.243

201. FACOAL170(anteiso) (rxn05251_c0), EC 6.2.1.3
   ATP + CoA + fa12 → PPi + AMP + fa12coa  (cytosol_0)
   Genes: fig|991789.25.peg.1146

202. Protein biosynthesis (rxn13782_c0)
   → Protein biosynthesis  (cytosol_0)
   Genes: unknown gene and fig|991789.25.peg.2472 and fig|991789.25.peg.585 and fig|991789.25.peg.591 and fig|991789.25.peg.443 and fig|991789.25.peg.587 and fig|991789.25.peg.2437 and fig|991789.25.peg.599 and fig|991789.25.peg.621 and fig|991789.25.peg.723 and fig|991789.25.peg.42 and fig|991789.25.peg.2798 and fig|991789.25.peg.583 and fig|991789.25.peg.1654 and unknown gene and fig|991789.25.peg.1299 and fig|991789.25.peg.2782 and fig|991789.25.peg.582 and fig|991789.25.peg.600 and fig|991789.25.peg.597 and unknown gene and fig|991789.25.peg.807 and fig|991789.25.peg.608 and (fig|991789.25.peg.12 or fig|991789.25.peg.13) and fig|991789.25.peg.601 and fig|991789.25.peg.596 and fig|991789.25.peg.66 and fig|991789.25.peg.1653 and fig|991789.25.peg.303 and fig|991789.25.peg.64 and unknown gene and fig|991789.25.peg.609 and fig|991789.25.peg.131 and fig|991789.25.peg.592 and (fig|991789.25.peg.610 or fig|991789.25.peg.611) and unknown gene and fig|991789.25.peg.192 and fig|991789.25.peg.1629 and fig|991789.25.peg.593 and fig|991789.25.peg.479 and fig|991789.25.peg.1628 and unknown gene and fig|991789.25.peg.275 and fig|991789.25.peg.594 and unknown gene and fig|991789.25.peg.584 and fig|991789.25.peg.2567 and fig|991789.25.peg.2215 and fig|991789.25.peg.3231 and fig|991789.25.peg.1625 and fig|991789.25.peg.1699 and fig|991789.25.peg.715 and fig|991789.25.peg.441 and fig|991789.25.peg.607 and fig|991789.25.peg.588 and fig|991789.25.peg.586 and fig|991789.25.peg.19 and fig|991789.25.peg.991 and unknown gene and fig|991789.25.peg.2783 and fig|991789.25.peg.1683 and fig|991789.25.peg.598 and fig|991789.25.peg.613 and fig|991789.25.peg.468 and fig|991789.25.peg.581 and fig|991789.25.peg.2793 and fig|991789.25.peg.2693 and fig|991789.25.peg.2948 and fig|991789.25.peg.595 and fig|991789.25.peg.2794 and fig|991789.25.peg.3177 and fig|991789.25.peg.2827 and fig|991789.25.peg.2660 and fig|991789.25.peg.589 and fig|991789.25.peg.3091 and fig|991789.25.peg.620 and fig|991789.25.peg.590

203. 1-tetradec-7-enoyl-sn-glycerol 3-phosphate O-acyltransferase (n-C14:1) (rxn08085_c0), EC 2.3.1.51
   H+ + Tetradecenoyl-ACP + 1-tetradec-7-enoyl-sn-glycerol 3-phosphate → ACP + 1,2-ditetradec-7-enoyl-sn-glycerol 3-phosphate  (cytosol_0)
   Genes: fig|991789.25.peg.2717

204. CDP-diacylglycerol synthetase (n-C14:1) (rxn08308_c0), EC 2.7.7.41
   CTP + 1,2-ditetradec-7-enoyl-sn-glycerol 3-phosphate ⇌ PPi + H+ + CDP-1,2-ditetradec-7-enoylglycerol  (cytosol_0)
   Genes: fig|991789.25.peg.1693

205. Phosphatidylglycerol synthase (n-C14:1) (rxn09110_c0), EC 2.7.8.5
   Glycerol-3-phosphate + CDP-1,2-ditetradec-7-enoylglycerol ⇌ CMP + Phosphatidylglycerophosphate ditetradec-7-enoyl  (cytosol_0)
   Genes: fig|991789.25.peg.434

206. Phosphatidylserine syntase (n-C14:1) (rxn09207_c0), EC 2.7.8.8
   L-Serine + CDP-1,2-ditetradec-7-enoylglycerol → CMP + 2 H+ + phosphatidylserine ditetradec-7-enoyl  (cytosol_0)
   Genes: fig|991789.25.peg.1715

207. Phosphatidylserine decarboxylase (n-C14:1) (rxn09199_c0), EC 4.1.1.65
   2 H+ + phosphatidylserine ditetradec-7-enoyl ⇌ CO2 + phosphatidylethanolamine ditetradec-7-enoyl  (cytosol_0)
   Genes: fig|991789.25.peg.1714

208. 12-methyl-tridecanoyl-ACP:malonyl-[acyl-carrier-protein] C-acyltransferase (decarboxylating) (rxn05429_c0), EC 2.3.1.0
   Malonyl-acyl-carrierprotein- + 12-methyl-tridecanoyl-ACP → CO2 + ACP + 14-methyl-3-oxo-pentadecanoyl-ACP  (cytosol_0)
   Genes: fig|991789.25.peg.700 and fig|991789.25.peg.705

209. L valine carboxy lyase 2 methylpropanamine forming (rxn01046_c0), EC 4.1.1.14
   H+ + L-Valine ⇌ CO2 + Isobutylamine  (cytosol_0)
   Genes: fig|991789.25.peg.3159

210. fatty-acid--CoA ligase (hexadecenoate), peroxisomal (rxn09450_c0)
   ATP + CoA + hexadecenoate → PPi + AMP + Hexadecenoyl-CoA  (cytosol_0)
   Genes: fig|991789.25.peg.1146

211. L-lysine:oxygen 6-oxidoreductase (deaminating) (rxn07429_c0), EC 1.4.3.20
   H2O + O2 + L-Lysine ⇌ NH3 + H2O2 + 2-Aminoadipate 6-semialdehyde  (cytosol_0)
   Genes: fig|991789.25.peg.1764

212. 1-octadec-7-enoyl-sn-glycerol 3-phosphate O-acyltransferase (n-C18:1) (rxn08089_c0), EC 2.3.1.51
   H+ + Octadecenoyl-ACP + 1-octadec-11-enoyl-sn-glycerol 3-phosphate → ACP + 1,2-dioctadec-11-enoyl-sn-glycerol 3-phosphate  (cytosol_0)
   Genes: fig|991789.25.peg.2717

213. CDP-diacylglycerol synthetase (n-C18:1) (rxn08312_c0), EC 2.7.7.41
   CTP + 1,2-dioctadec-11-enoyl-sn-glycerol 3-phosphate ⇌ PPi + H+ + CDP-1,2-dioctadec-11-enoylglycerol  (cytosol_0)
   Genes: fig|991789.25.peg.1693

214. Phosphatidylglycerol synthase (n-C18:1) (rxn09114_c0), EC 2.7.8.5
   Glycerol-3-phosphate + CDP-1,2-dioctadec-11-enoylglycerol ⇌ CMP + Phosphatidylglycerophosphate dioctadec-11-enoyl  (cytosol_0)
   Genes: fig|991789.25.peg.434

215. Phosphatidylserine syntase (n-C18:1) (rxn09211_c0), EC 2.7.8.8
   L-Serine + CDP-1,2-dioctadec-11-enoylglycerol → CMP + 2 H+ + phosphatidylserine dioctadec-11-enoyl  (cytosol_0)
   Genes: fig|991789.25.peg.1715

216. Phosphatidylserine decarboxylase (n-C18:1) (rxn09203_c0), EC 4.1.1.65
   2 H+ + phosphatidylserine dioctadec-11-enoyl ⇌ CO2 + phosphatidylethanolamine dioctadec-11-enoyl  (cytosol_0)
   Genes: fig|991789.25.peg.1714

217. ATP:erythritol 4-phosphotransferase (rxn01754_c0), EC 2.7.1.27
   ATP + Phycite ⇌ ADP + D-Erythritol 4-phosphate  (cytosol_0)
   Genes: fig|991789.25.peg.3111

218. 3-Oxooctodecanoyl-ACP:malonyl-[acyl-carrier-protein] C-acyltransferase (decarboxylating) (rxn05460_c0), EC 2.3.1.0
   hexadecanoyl-acp + Malonyl-acyl-carrierprotein- → CO2 + ACP + 3-Oxooctodecanoyl-ACP  (cytosol_0)
   Genes: fig|991789.25.peg.705 and fig|991789.25.peg.700

219. rxn04132 (rxn04132_c0)
   H2O + 5-Hydroxyisourate → CO2 + H+ + (R)-Allantoin  (cytosol_0)
   Genes: unknown gene

220. Se-Adenosylselenohomocysteine hydrolase (rxn03378_c0), EC 3.3.1.1
   H2O + Se-Adenosylselenohomocysteine ⇌ Adenosine + Selenohomocysteine  (cytosol_0)
   Genes: fig|991789.25.peg.2192

221. L-Serine hydro-lyase (adding homocysteine) (rxn03380_c0), EC 4.2.1.22
   L-Serine + Selenohomocysteine ⇌ H2O + Selenocystathionine  (cytosol_0)
   Genes: fig|991789.25.peg.1106

222. D mannose 6 phosphate aldose ketose isomerase (rxn00559_c0), EC 5.3.1.8
   D-mannose-6-phosphate ⇌ D-fructose-6-phosphate  (cytosol_0)
   Genes: fig|991789.25.peg.1795

223. ADP:D-fructose-6-phosphate 1-phosphotransferase (rxn04043_c0), EC 2.7.1.146
   ADP + D-fructose-6-phosphate ⇌ AMP + 2 H+ + D-fructose-1,6-bisphosphate  (cytosol_0)
   Genes: fig|991789.25.peg.23 or fig|991789.25.peg.1638

224. ATP:D-fructose 6-phosphotransferase (rxn00547_c0), EC 2.7.1.1, 2.7.1.4
   ATP + D-Fructose ⇌ ADP + H+ + D-fructose-6-phosphate  (cytosol_0)
   Genes: fig|991789.25.peg.1068

225. D glucose 6 phosphate aldose ketose isomerase (rxn00558_c0), EC 5.3.1.9
   D-glucose-6-phosphate ⇌ D-fructose-6-phosphate  (cytosol_0)
   Genes: fig|991789.25.peg.2954

226. beta D fructose 2 6 bisphosphate 2 phosphohydrolase (rxn00550_c0), EC 3.1.3.46
   H2O + D-Fructose 2,6-bisphosphate ⇌ Phosphate + 2 H+ + D-fructose-6-phosphate  (cytosol_0)
   Genes: fig|991789.25.peg.866

227. cyclic-imide amidohydrolase (decyclicizing) (rxn04032_c0), EC 3.5.2.16
   H2O + Maleimide ⇌ H+ + Maleamate  (cytosol_0)
   Genes: fig|991789.25.peg.2346

228. ATP:protein-L-histidine N(pi)-phosphotransferase (rxn06197_c0), EC 2.7.13.1
   ATP + Protein histidine ⇌ ADP + H+ + Protein N-pros-phosphohistidine  (cytosol_0)
   Genes: fig|991789.25.peg.2565

229. FACOAL140(ISO) (rxn05247_c0), EC 6.2.1.3
   ATP + CoA + fa1 → PPi + AMP + fa1coa  (cytosol_0)
   Genes: fig|991789.25.peg.1146

230. 1-hexadec-7-enoyl-sn-glycerol 3-phosphate O-acyltransferase (n-C16:1) (rxn08087_c0), EC 2.3.1.51
   H+ + Hexadecenoyl-ACP + 1-hexadec-9-enoyl-sn-glycerol 3-phosphate → ACP + 1,2-dihexadec-9-enoyl-sn-glycerol 3-phosphate  (cytosol_0)
   Genes: fig|991789.25.peg.2717

231. CDP-diacylglycerol synthetase (n-C16:1) (rxn08310_c0), EC 2.7.7.41
   CTP + 1,2-dihexadec-9-enoyl-sn-glycerol 3-phosphate ⇌ PPi + H+ + CDP-1,2-dihexadec-9-enoylglycerol  (cytosol_0)
   Genes: fig|991789.25.peg.1693

232. Phosphatidylserine syntase (n-C16:1) (rxn09209_c0), EC 2.7.8.8
   L-Serine + CDP-1,2-dihexadec-9-enoylglycerol → CMP + 2 H+ + phosphatidylserine dihexadec-9-enoyl  (cytosol_0)
   Genes: fig|991789.25.peg.1715

233. Phosphatidylserine decarboxylase (n-C16:1) (rxn09201_c0), EC 4.1.1.65
   2 H+ + phosphatidylserine dihexadec-9-enoyl ⇌ CO2 + phosphatidylethanolamine dihexadec-9enoyl  (cytosol_0)
   Genes: fig|991789.25.peg.1714

234. Phosphatidylglycerol synthase (n-C16:1) (rxn09112_c0), EC 2.7.8.5
   Glycerol-3-phosphate + CDP-1,2-dihexadec-9-enoylglycerol ⇌ CMP + Phosphatidylglycerophosphate dihexadec-9-enoyl  (cytosol_0)
   Genes: fig|991789.25.peg.434

235. rxn06750 (rxn06750_c0), EC 2.4.99.8
   CMP-N-acetylneuraminate + GM2 ⇌ CMP + H+ + GD2  (cytosol_0)
   Genes: fig|991789.25.peg.2242

236. PPTT (rxn03892_c0), EC 2.5.1.-, 2.5.1.33
   Isopentenyldiphosphate + pendp → PPi + H+ + all-trans-Hexaprenyl diphosphate  (cytosol_0)
   Genes: fig|991789.25.peg.52

237. trans-hexaprenyltranstransferase (rxn03891_c0), EC 2.5.1.-, 2.5.1.30
   Isopentenyldiphosphate + all-trans-Hexaprenyl diphosphate → PPi + H+ + all-trans-Heptaprenyl diphosphate  (cytosol_0)
   Genes: fig|991789.25.peg.52 and unknown gene

238. rxn12008 (rxn12008_c0), EC 2.5.1.-
   Isopentenyldiphosphate + all-trans-Heptaprenyl diphosphate → PPi + H+ + Farnesylfarnesylgeraniol  (cytosol_0)
   Genes: unknown gene

239. [Protein]-L-serine epimerase (rxn06870_c0), EC 5.1.1.16
   Protein serine ⇌ [Protein]-D-serine  (cytosol_0)
   Genes: fig|991789.25.peg.71

240. FACOAL170(ISO) (rxn05252_c0), EC 6.2.1.3
   ATP + CoA + fa11 → PPi + AMP + fa11coa  (cytosol_0)
   Genes: fig|991789.25.peg.1146

241. cyclic 2,3-diphosphoglycerate synthase (rxn02362_c0), EC 4.6.1.-
   ATP + DPG ⇌ ADP + Phosphate + H+ + cDPG  (cytosol_0)
   Genes: fig|991789.25.peg.2439

242. CMP N acetylneuraminate alpha N acetylneuraminyl 2 3 beta D galactoside alpha 2 8 N acetylneuraminyltransferase (rxn06728_c0), EC 2.4.99.8
   CMP-N-acetylneuraminate + alpha-N-Acetylneuraminyl-2,3-beta-D-galactosyl-R ⇌ CMP + H+ + alpha-N-Acetylneuraminyl-2,8-alpha-N-acetylneuraminyl-2,3-beta-D- galactosyl-R  (cytosol_0)
   Genes: fig|991789.25.peg.2242

243. S-Methyl-3-phospho-1-thio-D-glycerate phosphohydrolase (rxn03002_c0), EC 3.1.3.14
   H2O + S-Methyl-3-phospho-1-thio-D-glycerate ⇌ Phosphate + H+ + S-Methyl-1-thio-D-glycerate  (cytosol_0)
   Genes: fig|991789.25.peg.3142

244. Lysolecithin 2,3-acylmutase (rxn02391_c0), EC 5.4.1.1
   3-Lysolecithin ⇌ 2-Lysolecithin  (cytosol_0)
   Genes: fig|991789.25.peg.227 or fig|991789.25.peg.3174

245. FACOAL150(ISO) (rxn05249_c0), EC 6.2.1.3
   ATP + CoA + fa3 → PPi + AMP + fa3coa  (cytosol_0)
   Genes: fig|991789.25.peg.1146

246. CoA glutathione NADP plus oxidoreductase disulfide forming (rxn03980_c0), EC 1.8.1.10
   NADP + CoA + GSH ⇌ NADPH + CoA-glutathione  (cytosol_0)
   Genes: fig|991789.25.peg.1328

247. Dihydrolipoamide:NAD+ oxidoreductase (rxn01241_c0), EC 1.8.1.4
   NAD + Dihydrolipoamide ⇌ NADH + H+ + Lipoamide  (cytosol_0)
   Genes: (fig|991789.25.peg.1263 or fig|991789.25.peg.1137) or (fig|991789.25.peg.2524 or fig|991789.25.peg.2405)

248. adenylate kinase (Inorganic triphosphate) (rxn10052_c0)
   AMP + Triphosphate ⇌ ADP + PPi  (cytosol_0)
   Genes: fig|991789.25.peg.603

249. rxn04133 (rxn04133_c0)
   H2O + 5-Hydroxyisourate → CO2 + H+ + Allantoin  (cytosol_0)
   Genes: unknown gene

250. Acetamide amidohydrolase (rxn00231_c0), EC 3.5.1.4
   H2O + Acetamide → NH3 + Acetate  (cytosol_0)
   Genes: fig|991789.25.peg.2745

251. 8-methyl-nonanoyl-ACP:malonyl-[acyl-carrier-protein] C-acyltransferase (decarboxylating) (rxn05421_c0), EC 2.3.1.0
   Malonyl-acyl-carrierprotein- + 8-methyl-nonanoyl-ACP → CO2 + ACP + 10-methyl-3-oxo-undecanoyl-ACP  (cytosol_0)
   Genes: fig|991789.25.peg.700 and fig|991789.25.peg.705

252. hydrogen peroxide reductase (thioredoxin) (rxn09296_c0), EC 1.11.1.-
   H2O2 + trdrd → 2 H2O + trdox  (cytosol_0)
   Genes: fig|991789.25.peg.1555 or fig|991789.25.peg.74

253. FADH2 NAD plus oxidoreductase (rxn08458_c0), EC 1.5.1.37
   NADH + FAD + 2 H+ ⇌ NAD + FADH2  (cytosol_0)
   Genes: fig|991789.25.peg.2199

254. rxn06759 (rxn06759_c0), EC 2.4.99.8
   CMP-N-acetylneuraminate + GM1 ⇌ CMP + H+ + GD1b  (cytosol_0)
   Genes: fig|991789.25.peg.2242

255. fatty-acid--CoA ligase (octadecenoate) (rxn09448_c0)
   ATP + CoA + octadecenoate → PPi + AMP + Octadecenoyl-CoA  (cytosol_0)
   Genes: fig|991789.25.peg.1146

256. palmitoyl-1-acylglycerol-3-phosphate O-acyltransferase (rxn10211_c0), EC 2.3.1.51
   Palmitoyl-CoA + 1-hexadecanoyl-sn-glycerol 3-phosphate → CoA + 1,2-dihexadecanoyl-sn-glycerol 3-phosphate  (cytosol_0)
   Genes: fig|991789.25.peg.2717

257. 2 dehydropantoate formaldehyde lyase 3 methyl 2 oxobutanoate forming (rxn00905_c0), EC 2.1.2.11, 4.1.2.12
   2-Dehydropantoate ⇌ Formaldehyde + 3-Methyl-2-oxobutanoate  (cytosol_0)
   Genes: fig|991789.25.peg.2535

258. formaldehyde:NAD+ oxidoreductase (mycothiol-formylating) (rxn03618_c0), EC 1.2.1.-, 1.2.1.66
   NAD + Formaldehyde + Mycothiol ⇌ NADH + H+ + S-Formylmycothiol  (cytosol_0)
   Genes: fig|991789.25.peg.776

259. Amylomaltase (maltohexaose) (rxn08129_c0), EC 2.4.1.25
   Maltose + Maltohexaose ⇌ D-Glucose + Maltoheptaose  (cytosol_0)
   Genes: fig|991789.25.peg.238

260. D-Glucose-1-phosphate:D-glucose-1-phosphate 6-phosphotransferase (rxn00013_c0), EC 2.7.1.41
   2 H+ + 2 Glucose-1-phosphate ⇌ D-Glucose + D-glucose-1,6-biphosphate  (cytosol_0)
   Genes: fig|991789.25.peg.1051

261. D glucose aldose ketose isomerase (rxn00223_c0), EC 5.3.1.5
   D-Glucose ⇌ D-Fructose  (cytosol_0)
   Genes: fig|991789.25.peg.2954

262. 10-methyl-undecanoyl-ACP:malonyl-[acyl-carrier-protein] C-acyltransferase (decarboxylating) (rxn05425_c0), EC 2.3.1.0
   Malonyl-acyl-carrierprotein- + 10-methyl-undecanoyl-ACP → CO2 + ACP + 12-methyl-3-oxo-tridecanoyl-ACP  (cytosol_0)
   Genes: fig|991789.25.peg.705 and fig|991789.25.peg.700

263. 2-octaprenyl-6-methoxyphenol hydroxylase (rxn12224_c0)
   2-Octaprenyl-6-methoxyphenol + O2 → 2-Octaprenyl-6-methoxy-1,4-benzoquinone + H2O  (cytosol_0)
   Genes: unknown gene

264. Adenosine 3 5 bisphosphate 3 phosphohydrolase (rxn00137_c0), EC 3.1.3.7
   H2O + Adenosine 3-5-bisphosphate → Phosphate + AMP  (cytosol_0)
   Genes: unknown gene

265. CDP-glycerol:poly(glycerophosphate) glycerophosphotransferase (rxn10192_c0), EC 2.7.8.12
   45 CDPglycerol + N-Acetyl-beta-D-mannosaminyl-1,4-N-acetyl-D- glucosaminyldiphosphoundecaprenol → 45 CMP + Prenol-45n teichoic acid + 45 H+  (cytosol_0)
   Genes: unknown gene

266. D-alanine-poly(phosphoribitol) ligase (rxn10191_c0), EC 6.1.1.13
   Prenol-45n teichoic acid + 45 ATP + 45 D-Alanine → 45 PPi + 45 AMP + Prenol-45n teichoic acid-alanine substituted + 90 H+  (cytosol_0)
   Genes: unknown gene

267. Poly(glycerol-phosphate) alpha-glucosyltransferase (rxn10193_c0), EC 2.4.1.52
   Prenol-45n teichoic acid + 45 UDP-glucose → 45 UDP + Prenol-45n teichoic acid-glucose substituted  (cytosol_0)
   Genes: unknown gene

268. Lysophospholipase L1 (2-acylglycerophosphotidate, n-C18:0) (periplasm) (rxn08801_c0), EC 3.1.1.5
   Glycerol-3-phosphate + ocdca + H+ → H2O + 1-octadecanoyl-sn-glycerol 3-phosphate  (cytosol_0)
   Genes: unknown gene

269. 1-octadecanoyl-sn-glycerol 3-phosphate O-acyltransferase (n-C18:0) (rxn08088_c0), EC 2.3.1.51
   2 H+ + Octadecanoyl-ACP + 1-octadecanoyl-sn-glycerol 3-phosphate → ACP + 1,2-dioctadecanoyl-sn-glycerol 3-phosphate  (cytosol_0)
   Genes: fig|991789.25.peg.2717

270. Squalene epoxidase, endoplasmic reticular (NAD) (rxn13399_c0)
   NAD + Squalene 2,3-oxide + H2O → H+ + NADH + O2 + Supraene  (cytosol_0)
   Genes: unknown gene

271. 2-octaprenylphenol hydroxylase (rxn12225_c0)
   O2 + 2 2-Octaprenylphenol → 2 2-Octaprenyl-6-hydroxyphenol  (cytosol_0)
   Genes: unknown gene

272. TECA4S (rxn10197_c0)
   30 UDP-N-acetyl-D-galactosamine + H2O + 30 UDP-glucose → tcam + 30 UMP + 30 UDP + 30 H+  (cytosol_0)
   Genes: unknown gene

273. fumarate reductase (rxn08528_c0), EC 1.3.99.1
   Fumarate + 2-Demethylmenaquinol 8 → 2-Demethylmenaquinone 8 + Succinate  (cytosol_0)
   Genes: unknown gene

274. S-adenosylmethione:2-demethylmenaquinone methyltransferase (rxn10094_c0)
   S-Adenosyl-L-methionine + 2-Demethylmenaquinone 8 → H+ + S-Adenosyl-homocysteine + Menaquinone 8  (cytosol_0)
   Genes: unknown gene

275. S-adenosylmethione:2-demthylmenaquinone methyltransferase (menaquinone 7) (rxn13661_c0)
   S-Adenosyl-homocysteine + Menaquinone 7 + H+ → 2dmmq7 + S-Adenosyl-L-methionine  (cytosol_0)
   Genes: unknown gene

276. Biotin synthase (rxn08180_c0), EC 2.8.1.6
   S-Adenosyl-L-methionine + S + Dethiobiotin → L-Methionine + H+ + BIOT + 5'-Deoxyadenosine  (cytosol_0)
   Genes: fig|991789.25.peg.1736

277. 1 4 dihydroxy 2 naphthoate octaprenyltransferase (rxn05267_c0)
   CO2 + PPi + H+ + 2dmmq7 + NADH → 1-4-Dihydroxy-2-naphthoate + NAD + all-trans-Heptaprenyl diphosphate  (cytosol_0)
   Genes: unknown gene

278. L-Lactate dehydrogenase (menaquinone) (rxn08793_c0), EC 1.1.2.3
   L-Lactate + Menaquinone 8 → Pyruvate + Menaquinol 8  (cytosol_0)
   Genes: fig|991789.25.peg.994 or fig|991789.25.peg.40 or fig|991789.25.peg.78

279. Fatty acid biosynthesis n C18 0 (rxn10954_c0)
   Acetoacetyl-ACP + 7 Malonyl-acyl-carrierprotein- + 15 H+ + 16 NADPH → 16 NADP + 8 H2O + 7 ACP + Octadecanoyl-ACP + 7 CO2  (cytosol_0)
   Genes: unknown gene

280. glycerol-3-phosphate acyltransferase (C18:0) (rxn08551_c0), EC 2.3.1.15
   Octadecanoyl-ACP + H+ + Glycerol-3-phosphate → ACP + 1-octadecanoyl-sn-glycerol 3-phosphate  (cytosol_0)
   Genes: unknown gene

281. 2C methyl D erythritol 2 4 cyclodiphosphate dehydratase (rxn05293_c0)
   H+ + 2-C-methyl-D-erythritol2-4-cyclodiphosphate + NADH → 1-Hydroxy-2-methyl-2-butenyl 4-diphosphate + NAD + H2O  (cytosol_0)
   Genes: unknown gene

282. O-Succinylbenzoyl-CoA 1,4-dihydroxy-2-naphthoate-lyase (rxn02898_c0), EC 4.1.3.36
   Succinylbenzoyl-CoA → 1-4-Dihydroxy-2-naphthoate + CoA  (cytosol_0)
   Genes: unknown gene

283. S-Adenosyl-L-methionine hydrolase (rxn00125_c0), EC 3.3.1.2
   H+ + L-Homoserine + 5-Methylthioadenosine → H2O + S-Adenosyl-L-methionine  (cytosol_0)
   Genes: unknown gene

284. menaquinone biosynthesis protein related (rxn04675_c0), EC 2.5.1.64, 4.1.1.71, 4.1.3.-
   H+ + Isochorismate + 2-Oxoglutarate → CO2 + Pyruvate + SHCHC  (cytosol_0)
   Genes: unknown gene

285. N-(omega)-Hydroxyarginine,NADPH:oxygen oxidoreductase (rxn00082_c0), EC 1.14.13.39
   O2 + 2 N-(omega)-Hydroxyarginine + NADPH → 2 Citrulline + 5 H+ + 2 NO + NADP  (cytosol_0)
   Genes: unknown gene

286. biotin-carboxyl-carrier-protein:carbon-dioxide ligase (ADP-forming) (rxn06672_c0), EC 6.3.4.14
   ATP + H2CO3 + Holo-[carboxylase] ⇌ ADP + Phosphate + H+ + Carboxybiotin-carboxyl-carrier protein  (cytosol_0)
   Genes: fig|991789.25.peg.2944 and fig|991789.25.peg.708 and unknown gene and fig|991789.25.peg.706

287. Acetyl-CoA:carbon-dioxide ligase (ADP-forming) (rxn06673_c0), EC 6.4.1.2
   Acetyl-CoA + Carboxybiotin-carboxyl-carrier protein → Malonyl-CoA + Holo-[carboxylase]  (cytosol_0)
   Genes: fig|991789.25.peg.709 and unknown gene

288. glycogen synthase (ADPGlc) (rxn08615_c0), EC 2.4.1.21
   ADPglucose + glycogen(n-1) ⇌ ADP + Glycogen  (cytosol_0)
   Genes: fig|991789.25.peg.386

289. 1 4 alpha glucan branching enzyme (rxn05740_c0)
   Phosphate + Glycogen ⇌ Glucose-1-phosphate + glycogen(n-1)  (cytosol_0)
   Genes: fig|991789.25.peg.3084